Pentose and glucuronate interconversions in Streptococcus agalactiae CCUG 28551
Subsystem of AGORA2 Streptococcus agalactiae CCUG 28551, a genome-scale metabolic model of Streptococcus agalactiae CCUG 28551, version 2.01. It holds 19 reactions and 24 genes.

reaction | equation | compartment | EC | gene rule | PMID
ABNTHL: D-Arabinonate hydro-lyase | D-Arabinonate ⇌ 2-Dehydro-3-deoxy-D-xylonate + Water | cytosol | - | WP_001270881.1 | -
ABTOXy: L-arabinitol:NADP oxidoreductase | L-arabinitol + Nicotinamide adenine dinucleotide phosphate ⇌ L-arabinose + proton + Nicotinamide adenine dinucleotide phosphate - reduced | cytosol | 1.1.1.21 | SAG0054_RS112185 | -
ARAI: L-arabinose isomerase | L-arabinose ⇌ L-Ribulose | cytosol | 5.3.1.4 | SAG0054_RS119160 or SAG0054_RS113985 or WP_001294263.1 | -
DOGDH: 2-deoxy-D-gluconate 3-dehydrogenase | 2-Deoxy-D-gluconate + Nicotinamide adenine dinucleotide ⇌ 3-Dehydro-2-deoxy-D-gluconate + proton + Nicotinamide adenine dinucleotide - reduced | cytosol | - | SAG0054_RS114390 | -
GLCNOR: D-Gluconate:NAD+ 5-oxidoreductase | D-gluconate + Nicotinamide adenine dinucleotide ⇌ 5-Dehydro-D-gluconate + proton + Nicotinamide adenine dinucleotide - reduced | cytosol | - | dhuD | -
GLHAH: D-Galactono-1,4-lactone hydroxyacylhydrolase | gamma-D-Galactonolactone + Water ⇌ D-Galactonate + proton | cytosol | - | WP_000240202.1 | -
GLRNTPT: ATP:D-galacturonate 1-phosphotransferase | ATP + D-Galacturonate ⇌ ADP + D-Galacturonate 1-phosphate | cytosol | - | udk | -
GUI1: glucuronate isomerase (D-glucuronate) | D-glucuronate ⇌ D-Fructuronate | cytosol | 5.3.1.12 | SAG0054_RS119370 or WP_000143790.1 | -
MANAO: Mannonate oxidoreductase | D-Mannonate + Nicotinamide adenine dinucleotide ⇌ D-Fructuronate + proton + Nicotinamide adenine dinucleotide - reduced | cytosol | 1.1.1.57 | SAG0054_RS119360 | -
GUI2: glucuronate isomerase (D-galacturonate) | D-Galacturonate ⇌ D-Tagaturonate | cytosol | 5.3.1.12 | SAG0054_RS119370 or WP_000143790.1 | -
MNNH: D-mannonate hydrolyase | D-Mannonate → 2-Dehydro-3-deoxy-D-gluconate + Water | cytosol | 4.2.1.8 | SAG0054_RS119365 or WP_000426044.1 | -
DDGLK: 2-dehydro-3-deoxygluconokinase | 2-Dehydro-3-deoxy-D-gluconate + ATP → 2-Dehydro-3-deoxy-D-gluconate 6-phosphate + ADP + proton | cytosol | 2.7.1.178, 2.7.1.45 | (SAG0054_RS114380 or SAG0054_RS119390) or SAG0054_RS112685 | -
DGC3D2: 2-deoxy-D-gluconate 3-dehydrogenase | 2-Dehydro-3-deoxy-D-gluconate + Nicotinamide adenine dinucleotide ⇌ 2,5-Diketo-3-deoxy-D-gluconate + proton + Nicotinamide adenine dinucleotide - reduced | cytosol | - | SAG0054_RS114390 | -
RB5PE: L-ribulose-5-phosphate 3-epimerase | L-Ribulose 5-phosphate ⇌ L-Xylulose 5-phosphate | cytosol | 5.1.3.22, 5.-.-.- | 1105254.3.1296_38.peg | -
RBP4E: L-ribulose-phosphate 4-epimerase | L-Ribulose 5-phosphate ⇌ D-xylulose 5-phosphate(2-) | cytosol | 5.1.3.4 | WP_001129979.1 or SAG0054_RS118325 | -
RMPA2: Rhamnulose-1-phosphate aldolase (xylulose-1-phosphate) | L-Xylulose 1-phosphate → Dihydroxyacetone phosphate + glycolaldehyde | cytosol | 4.1.2.19 | SAG0054_RS118270 | -
UCPGPT: UDP galactose:undecaprenyl-phosphate galactose phosphotransferase | Undecaprenyl phosphate + UDP-D-galactose(2-) ⇌ alpha-D-Galactosyl-diphosphoundecaprenol + UMP | cytosol | - | SAG0054_RS121470 | -
UDPG46HL: UDP-glucose 4,6-hydro-lyase (UDP-4-dehydro-6-deoxy-D-glucose-forming) | UDPglucose ⇌ Water + UDP-4-dehydro-6-deoxy-D-glucose | cytosol | - | WP_000426044.1 or SAG0054_RS119365 | -
XYLI1: xylose isomerase | aldehydo-D-xylose ⇌ D-xylulose | cytosol | 5.3.1.5 | QOR44_RS02235 or SAG0054_RS117995 | -